One subsystem of EMBL GEMs Selenomonas sputigena ATCC 35185, a genome-scale metabolic model of Selenomonas sputigena ATCC 35185: 94 reactions and 38 genes.
The model file names no subsystems; reactions are grouped by the subsystem or pathway that their identifiers have in BiGG, VMH, KEGG or MetaCyc, so a group may be only a fragment of its pathway.

- 1,2-Diacyl-sn-glycerol (didodecanoyl, n-C12:0) [periplasm] => 1,2-Diacyl-sn-glycerol (didodecanoyl, n-C12:0) [cytosol]. 1,2 diacylglycerol transport via flipping (periplasm to cytoplasm, n-C12:0), no gene assigned.
- 1,2-Diacyl-sn-glycerol (dihexadec-9-enoyl, n-C16:1) [periplasm] => 1,2-Diacyl-sn-glycerol (dihexadec-9-enoyl, n-C16:1) [cytosol]. 1,2 diacylglycerol transport via flipping (periplasm to cytoplasm, n-C16:1), no gene assigned.
- 1,2-Diacyl-sn-glycerol (dioctadec-11-enoyl, n-C18:1) [periplasm] => 1,2-Diacyl-sn-glycerol (dioctadec-11-enoyl, n-C18:1) [cytosol]. 1,2 diacylglycerol transport via flipping (periplasm to cytoplasm, n-C18:1), no gene assigned.
- 2-hexadec-9-enoyl-sn-glycerol 3-phosphate [periplasm] => 2-hexadec-9-enoyl-sn-glycerol 3-phosphate [cytosol]. 2-Acyl-sn-glycero-3-phosphatidate (n-C16:1) transporter via facilitated diffusion (periplasm), no gene assigned.
- 2-Acyl-sn-glycero-3-phosphoethanolamine (n-C14:1) [periplasm] => 2-Acyl-sn-glycero-3-phosphoethanolamine (n-C14:1) [cytosol]. 2-Acyl-sn-glycero-3-phosphoethanolamine (n-C14:1) transporter via facilitated diffusion (periplasm), no gene assigned.
- 2-Acyl-sn-glycero-3-phosphoglycerol (n-C12:0) [periplasm] => 2-Acyl-sn-glycero-3-phosphoglycerol (n-C12:0) [cytosol]. 2-Acyl-sn-glycero-3-phosphoglycerol (n-C12:0) transporter via facilitated diffusion (periplasm), no gene assigned.
- 2-Acyl-sn-glycero-3-phosphoglycerol (n-C14:0) [periplasm] => 2-Acyl-sn-glycero-3-phosphoglycerol (n-C14:0) [cytosol]. 2-Acyl-sn-glycero-3-phosphoglycerol (n-C14:0) transporter via facilitated diffusion (periplasm), no gene assigned.
- 2-Acyl-sn-glycero-3-phosphoglycerol (n-C16:0) [periplasm] => 2-Acyl-sn-glycero-3-phosphoglycerol (n-C16:0) [cytosol]. 2-Acyl-sn-glycero-3-phosphoglycerol (n-C16:0) transporter via facilitated diffusion (periplasm), no gene assigned.
- 2-Acyl-sn-glycero-3-phosphoglycerol (n-C18:0) [periplasm] => 2-Acyl-sn-glycero-3-phosphoglycerol (n-C18:0) [cytosol]. 2-Acyl-sn-glycero-3-phosphoglycerol (n-C18:0) transporter via facilitated diffusion (periplasm), no gene assigned.
- H+ [periplasm] + 2-Dehydro-D-gluconate [periplasm] => H+ [cytosol] + 2-Dehydro-D-gluconate [cytosol]. 2DHGLCNkt tpp, encoded by WP_006192851.1.
- H+ [periplasm] + 4-Hydroxyphenylacetate [periplasm] => H+ [cytosol] + 4-Hydroxyphenylacetate [cytosol]. 4 hydroxyphenylacetate transport in via proton symport periplasm, encoded by WP_006192851.1.
- Acetate [periplasm] + H+ [periplasm] <=> Acetate [cytosol] + H+ [cytosol]. Acetate reversible transport via proton symport (periplasm), no gene assigned.
- Adenine [periplasm] + H+ [periplasm] <=> Adenine [cytosol] + H+ [cytosol]. Adenine transport via proton symport (reversible) (periplasm), encoded by WP_006193678.1.
- ATP [cytosol] + H2O [cytosol] + D-Alanyl-D-alanine [periplasm] => ADP [cytosol] + D-Alanyl-D-alanine [cytosol] + H+ [cytosol] + Phosphate [cytosol]. D-alanyl-D-alanine (DalaDala) transport via ABC system (periplasm), no gene assigned.
- ATP [cytosol] + H2O [cytosol] + L-Arginine [periplasm] => ADP [cytosol] + L-Arginine [cytosol] + H+ [cytosol] + Phosphate [cytosol]. L-arginine transport via ABC system (periplasm) (EC 3.6.3.21), encoded by WP_006193417.1 and WP_013740942.1.
- Ornithine [cytosol] + L-Arginine [periplasm] <=> L-Arginine [cytosol] + Ornithine [periplasm]. Arginine/ornithine antiporter (periplasm), no gene assigned.
- Ornithine [cytosol] + Putrescine [periplasm] <=> Putrescine [cytosol] + Ornithine [periplasm]. Putrescine/ornithine antiporter (periplasm), no gene assigned.
- Arsenite [cytosol] + ATP [cytosol] + H2O [cytosol] => ADP [cytosol] + H+ [cytosol] + Phosphate [cytosol] + Arsenite [periplasm]. Arsenite efflux via ATP hydrolysis (periplasm) (EC 3.6.3.16), no gene assigned.
- H+ [periplasm] + Arsenate [periplasm] <=> Arsenate [cytosol] + H+ [cytosol]. Arsenate reversible transport via symport (periplasm), encoded by WP_006190886.1.
- L-Aspartate [periplasm] + H+ [periplasm] => L-Aspartate [cytosol] + H+ [cytosol]. L-aspartate transport in via proton symport (periplasm), encoded by WP_006193262.1.
- Butyrate (n-C4:0) [periplasm] + H+ [periplasm] <=> Butyrate (n-C4:0) [cytosol] + H+ [cytosol]. Butyrate transport via proton symport, reversible (periplasm), no gene assigned.
- H+ [periplasm] + Benzoate [periplasm] => H+ [cytosol] + Benzoate [cytosol]. Benzoate transport in via proton symport (periplasm), encoded by WP_006192199.1.
- Cadmium [cytosol] + H+ [periplasm] + Potassium [periplasm] => H+ [cytosol] + Potassium [cytosol] + Cadmium [periplasm]. Cadmium (Cd+2) transport out via proton antiport (periplasm), encoded by WP_006191094.1 and WP_006191245.1 and WP_006191947.1 and WP_006193150.1.
- CO2 [periplasm] <=> CO2 [cytosol]. CO2 transporter via diffusion (periplasm), spontaneous (no gene).
- Co2+ [cytosol] + H+ [periplasm] + Potassium [periplasm] => H+ [cytosol] + Potassium [cytosol] + Co2+ [periplasm]. Cobalt transport out via proton antiporter (periplasm), encoded by WP_006191094.1 and WP_006191245.1 and WP_006191947.1 and WP_006193150.1.
- ATP [cytosol] + H2O [cytosol] + L-Cysteine [periplasm] => ADP [cytosol] + L-Cysteine [cytosol] + H+ [cytosol] + Phosphate [cytosol]. L-cysteine uptake via ABC system (periplasm) (EC 3.6.3.21), encoded by WP_006191275.1 and WP_013740658.1 and WP_013740942.1.
- H+ [periplasm] + D Arabinose [cytosol] => H+ [cytosol] + D Arabinose [periplasm]. D-arabinose transport via proton antiport (periplasm), encoded by WP_006190746.1.
- Ethanol [periplasm] <=> Ethanol [cytosol]. Ethanol reversible transport via diffusion (periplasm), spontaneous (no gene).
- Fe2+ [cytosol] + H+ [periplasm] + Potassium [periplasm] => H+ [cytosol] + Potassium [cytosol] + Fe2+ [periplasm]. Iron(II) transport out via antiport (periplasm), encoded by WP_006191094.1 and WP_006191245.1 and WP_006191947.1 and WP_006193150.1.
- D-Gluconate [periplasm] + H+ [periplasm] <=> D-Gluconate [cytosol] + H+ [cytosol]. D-gluconate transport via proton symport, reversible (periplasm), encoded by WP_006193452.1.
- D-Glucuronate [periplasm] + H+ [periplasm] <=> D-Glucuronate [cytosol] + H+ [cytosol]. D-glucuronate transport via proton symport, reversible (periplasm), no gene assigned.
- ATP [cytosol] + H2O [cytosol] + L-Glutamine [periplasm] => ADP [cytosol] + L-Glutamine [cytosol] + H+ [cytosol] + Phosphate [cytosol]. L-glutamine transport via ABC system (periplasm) (EC 3.6.3.21), encoded by (WP_006193417.1 and WP_013740942.1) or (WP_006193416.1 and WP_006193417.1 and WP_013740622.1) or (WP_006193417.1 and WP_006193832.1 and WP_013740622.1) or (WP_006193417.1 and WP_013740622.1 and WP_013740942.1).
- L-Glutamate [periplasm] + H+ [periplasm] <=> L-Glutamate [cytosol] + H+ [cytosol]. L-glutamate transport via proton symport, reversible (periplasm), encoded by WP_006193262.1.
- Phosphate [cytosol] + Glycerol 3-phosphate [periplasm] => Glycerol 3-phosphate [cytosol] + Phosphate [periplasm]. Glycerol-3-phosphate : phosphate antiporter (periplasm), encoded by WP_006192786.1.
- Glycerol [cytosol] <=> Glycerol [periplasm]. Glycerol transport via channel (periplasm), spontaneous (no gene).
- Guanine [periplasm] + H+ [periplasm] => Guanine [cytosol] + H+ [cytosol]. Guanine transport in via proton symport (periplasm), encoded by WP_006193678.1.
- H2O [periplasm] <=> H2O [cytosol]. H2O transport via diffusion (periplasm), spontaneous (no gene).
- H2 [periplasm] <=> H2 [cytosol]. Hydrogen transport diffusion (periplasm), spontaneous (no gene).
- ATP [cytosol] + H2O [cytosol] + L-Histidine [periplasm] => ADP [cytosol] + H+ [cytosol] + L-Histidine [cytosol] + Phosphate [cytosol]. L-histidine transport via ABC system (periplasm) (EC 3.6.3.21), encoded by WP_006193417.1 and WP_013740942.1.
- H+ [periplasm] + L-Histidine [periplasm] <=> H+ [cytosol] + L-Histidine [cytosol]. L-histidine reversible transport via proton symport (periplasm), encoded by WP_006193478.1.
- H+ [periplasm] + Hypoxanthine [periplasm] => H+ [cytosol] + Hypoxanthine [cytosol]. Hypoxanthine transport in via proton symport (periplasm), encoded by WP_006193678.1.
- H+ [periplasm] + L-Isoleucine [periplasm] <=> H+ [cytosol] + L-Isoleucine [cytosol]. L-isoleucine reversible transport via proton symport (periplasm), no gene assigned.
- ATP [cytosol] + H2O [cytosol] + KDO(2)-lipid IV(A) [cytosol] => ADP [cytosol] + H+ [cytosol] + Phosphate [cytosol] + KDO(2)-lipid IV(A) [periplasm]. KDO(2)-lipid IV A transport via ABC system (periplasm), encoded by WP_006190695.1 or WP_013740911.1.
- H+ [periplasm] + L-Leucine [periplasm] <=> H+ [cytosol] + L-Leucine [cytosol]. L-leucine reversible transport via proton symport (periplasm), no gene assigned.
- ATP [cytosol] + H2O [cytosol] + L-Lysine [periplasm] => ADP [cytosol] + H+ [cytosol] + L-Lysine [cytosol] + Phosphate [cytosol]. L-lysine transport via ABC system (periplasm) (EC 3.6.3.21), encoded by WP_006193417.1 and WP_013740942.1.
- H+ [periplasm] + Melibiose [periplasm] => H+ [cytosol] + Melibiose [cytosol]. Melibiose transport in via symport (periplasm), encoded by WP_006190736.1.
- Methanol [periplasm] <=> Methanol [cytosol]. Methanol reversible transport via diffusion (periplasm), spontaneous (no gene).
- ATP [cytosol] + H2O [cytosol] + Methanesulfonate [periplasm] => ADP [cytosol] + H+ [cytosol] + Methanesulfonate [cytosol] + Phosphate [cytosol]. Methanesulfonate transport via ABC system (periplasm), encoded by WP_006193993.1 and WP_006193994.1 and WP_006193995.1.
- Nickel [cytosol] + H+ [periplasm] + Potassium [periplasm] => H+ [cytosol] + Potassium [cytosol] + Nickel [periplasm]. Nickel transport out via antiport (periplasm), encoded by WP_006191094.1 and WP_006191245.1 and WP_006191947.1 and WP_006193150.1.
- ATP [cytosol] + H2O [cytosol] + 1,2-didodecanoyl-sn-glycerol 3-phosphate [cytosol] => ADP [cytosol] + H+ [cytosol] + Phosphate [cytosol] + 1,2-didodecanoyl-sn-glycerol 3-phosphate [periplasm]. Phosphatidate transport via ABC system (n-C12:0, periplasm), encoded by WP_006190695.1 or WP_013740911.1.
- ATP [cytosol] + H2O [cytosol] + 1,2-ditetradecanoyl-sn-glycerol 3-phosphate [cytosol] => ADP [cytosol] + H+ [cytosol] + Phosphate [cytosol] + 1,2-ditetradecanoyl-sn-glycerol 3-phosphate [periplasm]. Phosphatidate transport via ABC system (n-C14:0, periplasm), encoded by WP_006190695.1 or WP_013740911.1.
- ATP [cytosol] + H2O [cytosol] + 1,2-ditetradec-7-enoyl-sn-glycerol 3-phosphate [cytosol] => ADP [cytosol] + H+ [cytosol] + Phosphate [cytosol] + 1,2-ditetradec-7-enoyl-sn-glycerol 3-phosphate [periplasm]. Phosphatidate transport via ABC system (n-C14:1, periplasm), encoded by WP_006190695.1 or WP_013740911.1.
- ATP [cytosol] + H2O [cytosol] + 1,2-dihexadec-9-enoyl-sn-glycerol 3-phosphate [cytosol] => ADP [cytosol] + H+ [cytosol] + Phosphate [cytosol] + 1,2-dihexadec-9-enoyl-sn-glycerol 3-phosphate [periplasm]. Phosphatidate transport via ABC system (n-C16:1, periplasm), encoded by WP_006190695.1 or WP_013740911.1.
- ATP [cytosol] + H2O [cytosol] + 1,2-dioctadec-11-enoyl-sn-glycerol 3-phosphate [cytosol] => ADP [cytosol] + H+ [cytosol] + Phosphate [cytosol] + 1,2-dioctadec-11-enoyl-sn-glycerol 3-phosphate [periplasm]. Phosphatidate transport via ABC system (n-C18:1, periplasm), encoded by WP_006190695.1 or WP_013740911.1.
- ATP [cytosol] + H2O [cytosol] + Phosphatidylethanolamine (didodecanoyl, n-C12:0) [cytosol] => ADP [cytosol] + H+ [cytosol] + Phosphate [cytosol] + Phosphatidylethanolamine (didodecanoyl, n-C12:0) [periplasm]. Phosphatidylethanolamine transport via ABC system (n-C12:0, periplasm), encoded by WP_006190695.1 or WP_013740911.1.
- ATP [cytosol] + H2O [cytosol] + Phosphatidylethanolamine (ditetradecanoyl, n-C14:0) [cytosol] => ADP [cytosol] + H+ [cytosol] + Phosphate [cytosol] + Phosphatidylethanolamine (ditetradecanoyl, n-C14:0) [periplasm]. Phosphatidylethanolamine transport via ABC system (n-C14:0, periplasm), encoded by WP_006190695.1 or WP_013740911.1.
- ATP [cytosol] + H2O [cytosol] + Phosphatidylethanolamine (ditetradec-7-enoyl, n-C14:1) [cytosol] => ADP [cytosol] + H+ [cytosol] + Phosphate [cytosol] + Phosphatidylethanolamine (ditetradec-7-enoyl, n-C14:1) [periplasm]. Phosphatidylethanolamine transport via ABC system (n-C14:1, periplasm), encoded by WP_006190695.1 or WP_013740911.1.
- ATP [cytosol] + H2O [cytosol] + Phosphatidylethanolamine (dihexadecanoyl, n-C16:0) [cytosol] => ADP [cytosol] + H+ [cytosol] + Phosphate [cytosol] + Phosphatidylethanolamine (dihexadecanoyl, n-C16:0) [periplasm]. Phosphatidylethanolamine transport via ABC system (n-C16:0, periplasm), encoded by WP_006190695.1 or WP_013740911.1.
- ATP [cytosol] + H2O [cytosol] + Phosphatidylethanolamine (dihexadec-9enoyl, n-C16:1) [cytosol] => ADP [cytosol] + H+ [cytosol] + Phosphate [cytosol] + Phosphatidylethanolamine (dihexadec-9enoyl, n-C16:1) [periplasm]. Phosphatidylethanolamine transport via ABC system (n-C16:1, periplasm), encoded by WP_006190695.1 or WP_013740911.1.
- ATP [cytosol] + H2O [cytosol] + Phosphatidylethanolamine (dioctadecanoyl, n-C18:0) [cytosol] => ADP [cytosol] + H+ [cytosol] + Phosphate [cytosol] + Phosphatidylethanolamine (dioctadecanoyl, n-C18:0) [periplasm]. Phosphatidylethanolamine transport via ABC system (n-C18:0, periplasm), encoded by WP_006190695.1 or WP_013740911.1.
- ATP [cytosol] + H2O [cytosol] + Phosphatidylethanolamine (dioctadec-11-enoyl, n-C18:1) [cytosol] => ADP [cytosol] + H+ [cytosol] + Phosphate [cytosol] + Phosphatidylethanolamine (dioctadec-11-enoyl, n-C18:1) [periplasm]. Phosphatidylethanolamine transport via ABC system (n-C18:1, periplasm), encoded by WP_006190695.1 or WP_013740911.1.
- ATP [cytosol] + H2O [cytosol] + Phosphatidylglycerol (didodecanoyl, n-C12:0) [cytosol] => ADP [cytosol] + H+ [cytosol] + Phosphate [cytosol] + Phosphatidylglycerol (didodecanoyl, n-C12:0) [periplasm]. Phosphatidylglycerol transport via ABC system (n-C12:0, periplasm), encoded by WP_006190695.1 or WP_013740911.1.
- ATP [cytosol] + H2O [cytosol] + Phosphatidylglycerol (ditetradecanoyl, n-C14:0) [cytosol] => ADP [cytosol] + H+ [cytosol] + Phosphate [cytosol] + Phosphatidylglycerol (ditetradecanoyl, n-C14:0) [periplasm]. Phosphatidylglycerol transport via ABC system (n-C14:0, periplasm), encoded by WP_006190695.1 or WP_013740911.1.
- ATP [cytosol] + H2O [cytosol] + Phosphatidylglycerol (dihexadecanoyl, n-C16:0) [cytosol] => ADP [cytosol] + H+ [cytosol] + Phosphate [cytosol] + Phosphatidylglycerol (dihexadecanoyl, n-C16:0) [periplasm]. Phosphatidylglycerol transport via ABC system (n-C16:0, periplasm), encoded by WP_006190695.1 or WP_013740911.1.
- ATP [cytosol] + H2O [cytosol] + Phosphatidylglycerol (dihexadec-9-enoyl, n-C16:1) [cytosol] => ADP [cytosol] + H+ [cytosol] + Phosphate [cytosol] + Phosphatidylglycerol (dihexadec-9-enoyl, n-C16:1) [periplasm]. Phosphatidylglycerol transport via ABC system (n-C16:1, periplasm), encoded by WP_006190695.1 or WP_013740911.1.
- ATP [cytosol] + H2O [cytosol] + Phosphatidylglycerol (dioctadecanoyl, n-C18:0) [cytosol] => ADP [cytosol] + H+ [cytosol] + Phosphate [cytosol] + Phosphatidylglycerol (dioctadecanoyl, n-C18:0) [periplasm]. Phosphatidylglycerol transport via ABC system (n-C18:0, periplasm), encoded by WP_006190695.1 or WP_013740911.1.
- ATP [cytosol] + H2O [cytosol] + Phosphatidylglycerol (dioctadec-11-enoyl, n-C18:1) [cytosol] => ADP [cytosol] + H+ [cytosol] + Phosphate [cytosol] + Phosphatidylglycerol (dioctadec-11-enoyl, n-C18:1) [periplasm]. Phosphatidylglycerol transport via ABC system (n-C18:1, periplasm), encoded by WP_006190695.1 or WP_013740911.1.
- ATP [cytosol] + H2O [cytosol] + Phosphatidylglycerophosphate (didodecanoyl, n-C12:0) [cytosol] => ADP [cytosol] + H+ [cytosol] + Phosphate [cytosol] + Phosphatidylglycerophosphate (didodecanoyl, n-C12:0) [periplasm]. Phosphatidylglycerophosphate transport via ABC system (n-C12:0, periplasm), encoded by WP_006190695.1 or WP_013740911.1.
- ATP [cytosol] + H2O [cytosol] + Phosphatidylglycerophosphate (ditetradecanoyl, n-C14:0) [cytosol] => ADP [cytosol] + H+ [cytosol] + Phosphate [cytosol] + Phosphatidylglycerophosphate (ditetradecanoyl, n-C14:0) [periplasm]. Phosphatidylglycerophosphate transport via ABC system (n-C14:0, periplasm), encoded by WP_006190695.1 or WP_013740911.1.
- ATP [cytosol] + H2O [cytosol] + Phosphatidylglycerophosphate (dihexadecanoyl, n-C16:0) [cytosol] => ADP [cytosol] + H+ [cytosol] + Phosphate [cytosol] + Phosphatidylglycerophosphate (dihexadecanoyl, n-C16:0) [periplasm]. Phosphatidylglycerophosphate transport via ABC system (n-C16:0, periplasm), encoded by WP_006190695.1 or WP_013740911.1.
- ATP [cytosol] + H2O [cytosol] + Phosphatidylglycerophosphate (dihexadec-9-enoyl, n-C16:1) [cytosol] => ADP [cytosol] + H+ [cytosol] + Phosphate [cytosol] + Phosphatidylglycerophosphate (dihexadec-9-enoyl, n-C16:1) [periplasm]. Phosphatidylglycerophosphate transport via ABC system (n-C16:1, periplasm), encoded by WP_006190695.1 or WP_013740911.1.
- ATP [cytosol] + H2O [cytosol] + Phosphatidylglycerophosphate (dioctadecanoyl, n-C18:0) [cytosol] => ADP [cytosol] + H+ [cytosol] + Phosphate [cytosol] + Phosphatidylglycerophosphate (dioctadecanoyl, n-C18:0) [periplasm]. Phosphatidylglycerophosphate transport via ABC system (n-C18:0, periplasm), encoded by WP_006190695.1 or WP_013740911.1.
- ATP [cytosol] + H2O [cytosol] + Phosphatidylglycerophosphate (dioctadec-11-enoyl, n-C18:1) [cytosol] => ADP [cytosol] + H+ [cytosol] + Phosphate [cytosol] + Phosphatidylglycerophosphate (dioctadec-11-enoyl, n-C18:1) [periplasm]. Phosphatidylglycerophosphate transport via ABC system (n-C18:1, periplasm), encoded by WP_006190695.1 or WP_013740911.1.
- ATP [cytosol] + H2O [cytosol] + Protoheme [cytosol] => ADP [cytosol] + H+ [cytosol] + Phosphate [cytosol] + Protoheme [periplasm]. Protoheme transport via ABC system (periplasm) (EC 3.6.3.41), encoded by WP_006192976.1 and WP_006192980.1 and WP_013740683.1.
- H+ [periplasm] + L-Phenylalanine [periplasm] <=> H+ [cytosol] + L-Phenylalanine [cytosol]. L-phenylalanine reversible transport via proton symport (periplasm), encoded by WP_006192649.1 or WP_006193478.1.
- Sodium [periplasm] + (R)-Pantothenate [periplasm] => Sodium [cytosol] + (R)-Pantothenate [cytosol]. Pantothenate sodium symporter (periplasm), encoded by WP_006193147.1.
- Sodium [periplasm] + Propionate (n-C3:0) [periplasm] => Sodium [cytosol] + Propionate (n-C3:0) [cytosol]. Na+/Propionate symporter (periplasm), encoded by WP_013740696.1.
- H+ [periplasm] + L-Proline [periplasm] <=> H+ [cytosol] + L-Proline [cytosol]. L-proline reversible transport via proton symport (periplasm), no gene assigned.
- Sodium [periplasm] + L-Proline [periplasm] => Sodium [cytosol] + L-Proline [cytosol]. Na+/Proline-L symporter (periplasm), encoded by WP_013740696.1.
- Pyridoxamine [periplasm] => Pyridoxamine [cytosol]. Pyridoxamine import, no gene assigned.
- H+ [periplasm] + Pyruvate [periplasm] <=> H+ [cytosol] + Pyruvate [cytosol]. Pyruvate reversible transport via proton symport (periplasm), no gene assigned.
- Sodium [periplasm] + L-Serine [periplasm] => Sodium [cytosol] + L-Serine [cytosol]. L-serine via sodium symport (periplasm), encoded by WP_013740922.1.
- Phosphoenolpyruvate [cytosol] + Sucrose [periplasm] => Pyruvate [cytosol] + Sucrose 6-phosphate [cytosol]. Sucrose transport via PEP:Pyr  (periplasm), encoded by WP_013741011.1.
- Sodium [periplasm] + L-Threonine [periplasm] => Sodium [cytosol] + L-Threonine [cytosol]. L-threonine  via sodium symport (periplasm), encoded by WP_013740922.1.
- Toluene [periplasm] <=> Toluene [cytosol]. Toluene transport via diffusion, no gene assigned.
- H+ [periplasm] + L-Tryptophan [periplasm] <=> H+ [cytosol] + L-Tryptophan [cytosol]. L-tryptophan reversible transport via proton symport (periplasm), encoded by WP_006193478.1.
- H+ [periplasm] + L-Tyrosine [periplasm] <=> H+ [cytosol] + L-Tyrosine [cytosol]. L-tyrosine reversible transport via proton symport (periplasm), encoded by WP_006192649.1 or WP_006193478.1.
- H+ [periplasm] + Uracil [periplasm] => H+ [cytosol] + Uracil [cytosol]. Uracil transport in via proton symport (periplasm), encoded by WP_006191540.1.
- H+ [periplasm] + L-Valine [periplasm] <=> H+ [cytosol] + L-Valine [cytosol]. L-valine reversible transport via proton symport (periplasm), no gene assigned.
- Zinc [cytosol] + H+ [periplasm] + Potassium [periplasm] => H+ [cytosol] + Potassium [cytosol] + Zinc [periplasm]. Zinc transport out via antiport (periplasm), encoded by WP_006191094.1 and WP_006191245.1 and WP_006191947.1 and WP_006193150.1.
- Citrate [cytosol] + H+ [periplasm] => H+ [cytosol] + Citrate [periplasm]. Citrate transport out via proton antiport (periplasm), no gene assigned.
- Succinate [cytosol] + Citrate [periplasm] => Citrate [cytosol] + Succinate [periplasm]. Citrate transport via succinate antiport (periplasm), encoded by WP_006192561.1.
- H+ [cytosol] + Indole [cytosol] => H+ [periplasm] + Indole [periplasm]. Indole transport via proton symport, irreversible (periplasm), encoded by WP_013740943.1 or (WP_006191268.1 and WP_013740943.1).
- H+ [periplasm] + Indole [periplasm] <=> H+ [cytosol] + Indole [cytosol]. Indole transport via proton symport, reversible (periplasm), no gene assigned.

Subsystem: Transport, Inner Membrane